A KEGG organism pathway
Organism: Enterobacter hormaechei subsp. hoffmannii ECR091 (Prokaryotes > Bacteria > Enterobacteria > Enterobacter)
Genes are placed on KEGG's reference pathway by orthology. The organism may not use every step.

[Reaction sequence 1]
(1) 5-Phospho-alpha-D-ribose 1-diphosphate <=> 1-(5-Phospho-D-ribosyl)-ATP. 1-(5-Phospho-D-ribosyl)-ATP + Diphosphate <=> ATP + 5-Phospho-alpha-D-ribose 1-diphosphate (R01071, EC 2.4.2.17). Catalysed by ATP phosphoribosyltransferase: hisG (ECR091_13900).
(2) 1-(5-Phospho-D-ribosyl)-ATP => Phosphoribosyl-AMP. 1-(5-Phospho-D-ribosyl)-ATP + H2O <=> Phosphoribosyl-AMP + Diphosphate (R04035, EC 3.6.1.31). Catalysed by phosphoribosyl-AMP cyclohydrolase / phosphoribosyl-ATP pyrophosphohydrolase: ECR091_13935.
(3) Phosphoribosyl-AMP => 5-(5-Phospho-D-ribosylaminoformimino)-1-(5-phosphoribosyl)-imidazole-4-carboxamide. Phosphoribosyl-AMP + H2O <=> 5-(5-Phospho-D-ribosylaminoformimino)-1-(5-phosphoribosyl)-imidazole-4-carboxamide (R04037, EC 3.5.4.19). Catalysed by phosphoribosyl-AMP cyclohydrolase / phosphoribosyl-ATP pyrophosphohydrolase: ECR091_13935.
(4) 5-(5-Phospho-D-ribosylaminoformimino)-1-(5-phosphoribosyl)-imidazole-4-carboxamide <=> N-(5'-Phospho-D-1'-ribulosylformimino)-5-amino-1-(5''-phospho-D-ribosyl)-4-imidazolecarboxamide (R04640, EC 5.3.1.16). Catalysed by phosphoribosylformimino-5-aminoimidazole carboxamide ribotide isomerase: ECR091_13925.
(5) N-(5'-Phospho-D-1'-ribulosylformimino)-5-amino-1-(5''-phospho-D-ribosyl)-4-imidazolecarboxamide => D-erythro-1-(Imidazol-4-yl)glycerol 3-phosphate. N-(5'-Phospho-D-1'-ribulosylformimino)-5-amino-1-(5''-phospho-D-ribosyl)-4-imidazolecarboxamide + L-Glutamine <=> D-erythro-1-(Imidazol-4-yl)glycerol 3-phosphate + 1-(5'-Phosphoribosyl)-5-amino-4-imidazolecarboxamide + L-Glutamate (R04558, EC 4.3.2.10). Catalysed by imidazole glycerol-phosphate synthase subunit HisF: ECR091_13930; imidazole glycerol-phosphate synthase subunit HisH: hisH (ECR091_13920).
(6) D-erythro-1-(Imidazol-4-yl)glycerol 3-phosphate => 3-(Imidazol-4-yl)-2-oxopropyl phosphate. D-erythro-1-(Imidazol-4-yl)glycerol 3-phosphate <=> 3-(Imidazol-4-yl)-2-oxopropyl phosphate + H2O (R03457, EC 4.2.1.19). Catalysed by imidazoleglycerol-phosphate dehydratase / histidinol-phosphatase: ECR091_13915.
(7) 3-(Imidazol-4-yl)-2-oxopropyl phosphate <=> L-Histidinol phosphate. L-Histidinol phosphate + 2-Oxoglutarate <=> 3-(Imidazol-4-yl)-2-oxopropyl phosphate + L-Glutamate (R03243, EC 2.6.1.9). Catalysed by histidinol-phosphate aminotransferase: ECR091_13910.
(8) L-Histidinol phosphate => L-Histidinol. L-Histidinol phosphate + H2O <=> L-Histidinol + Orthophosphate (R03013, EC 3.1.3.15). Catalysed by imidazoleglycerol-phosphate dehydratase / histidinol-phosphatase: ECR091_13915.
(9) L-Histidinol => L-Histidinal. L-Histidinol + NAD+ <=> L-Histidinal + NADH + H+ (R03012, EC 1.1.1.23). Catalysed by histidinol dehydrogenase: hisD (ECR091_13905).
(10) L-Histidinal => L-Histidine. L-Histidinal + H2O + NAD+ <=> L-Histidine + NADH + H+ (R01163, EC 1.1.1.23). Catalysed by histidinol dehydrogenase: hisD.

[Reaction sequence 2 (genes listed for only part of it)]
(1) L-Histidine => Urocanate. L-Histidine <=> Urocanate + Ammonia (R01168, EC 4.3.1.3). Catalysed by histidine ammonia-lyase: ECR091_06610.
(2) Urocanate => 4-Imidazolone-5-propanoate. 4-Imidazolone-5-propanoate <=> Urocanate + H2O (R02914, EC 4.2.1.49). Catalysed by urocanate hydratase: ECR091_06605.
(3) 4-Imidazolone-5-propanoate => N-Formimino-L-glutamate. 4-Imidazolone-5-propanoate + H2O <=> N-Formimino-L-glutamate (R02288, EC 3.5.2.7). Catalysed by imidazolonepropionase: ECR091_06590.
(4) N-Formimino-L-glutamate => N-Formyl-L-glutamate. Reaction R02286. No gene is listed for this step.
(5) N-Formyl-L-glutamate => L-Glutamate. Reaction R00525. No gene is listed for this step.
  Alternative to steps 4-5: N-Formimino-L-glutamate => L-Glutamate. N-Formimino-L-glutamate + H2O <=> L-Glutamate + Formamide (R02285, EC 3.5.3.8). Catalysed by formiminoglutamase: ECR091_06595.

Name of this pathway: Histidine metabolism - Enterobacter hormaechei subsp. hoffmannii ECR091
KEGG pathway eclc00340
Class: Metabolism > Amino acid metabolism

[Modules complete in this genome]
  Histidine biosynthesis, PRPP => histidine (M00026)
  Histidine degradation, histidine => N-formiminoglutamate => glutamate (M00045)
